Lactobacillus iners LactinV 11V1-d (Tjmoutinho/Lactobacillus): Nicotinate and nicotinamide metabolism
Organism: Lactobacillus iners
8 reactions and 8 genes.
The model file names no subsystems; reactions are grouped by the subsystem or pathway that their identifiers have in BiGG, VMH, KEGG or MetaCyc, so a group may be only a fragment of its pathway.

reaction | equation | compartment | EC | gene rule | PMID
Nicotinamide amidohydrolase | H2O + Nicotinamide → NH3 + Niacin | cytosol | 3.5.1.19, 3.5.1.4 | 879300_._3_._peg_._336 | -
Nicotinate D-ribonucleotide:diphosphate phosphoribosyltransferase | PPi + Nicotinate ribonucleotide ⇌ PRPP + Niacin | cytosol | 2.4.2.11 | 879300_._3_._peg_._768 or 879300_._3_._peg_._769 | -
Nicotinate-nucleotide:pyrophosphate phosphoribosyltransferase (carboxylating) | H+ + PRPP + Quinolinate → CO2 + PPi + Nicotinate ribonucleotide | cytosol | 2.4.2.19 | 879300_._3_._peg_._707 | -
ATP:nicotinamide-nucleotide adenylyltransferase | ATP + Nicotinate ribonucleotide ⇌ PPi + Deamido-NAD | cytosol | 2.7.7.1, 2.7.7.18 | 879300_._3_._peg_._109 or 879300_._3_._peg_._109 | -
deamido-NAD+:ammonia ligase (AMP-forming) | ATP + NH3 + Deamido-NAD → NAD + PPi + AMP + 2 H+ | cytosol | 6.3.1.5, 6.3.5.1 | 879300_._3_._peg_._767 | -
ATP:N-ribosylnicotinamide 5'-phosphotransferase | ATP + N-Ribosylnicotinamide ⇌ ADP + H+ + Nicotinamide ribonucleotide | cytosol | 2.7.1.22 | 879300_._3_._peg_._1333 | -
ATP:nicotinamide-nucleotide adenylyltransferase | ATP + Nicotinamide ribonucleotide ⇌ NAD + PPi | cytosol | 2.7.7.1, 2.7.7.18 | 879300_._3_._peg_._109 | -
ATP:NAD+ 2'-phosphotransferase | ATP + NAD ⇌ NADP + ADP + H+ | cytosol | 2.7.1.23 | 879300_._3_._peg_._22 | -